Pathway: Biosynthesis of secondary metabolites - Caenibius tardaugens (part 1 of 3)
KEGG pathway ntd01110
Organism: Caenibius tardaugens (Prokaryotes > Bacteria > Alphaproteobacteria > Caenibius)
Projected from a reference pathway through KEGG orthologs, so not all of it need apply to this organism.
Class: Pathway map

Valine/isoleucine biosynthesis, pyruvate => valine / 2-oxobutanoate => isoleucine (module M00019, complete in this genome):
Step 1: Pyruvate <=> (S)-2-Acetolactate. (S)-2-Acetolactate + CO2 <=> 2 Pyruvate (R00226, EC 2.2.1.6). Catalysed by acetolactate synthase I/II/III large subunit: EGO55_03075, EGO55_03450, EGO55_05365, ilvB (EGO55_17825); acetolactate synthase I/III small subunit: ilvN (EGO55_17820).
Step 2: (S)-2-Acetolactate <=> 3-Hydroxy-3-methyl-2-oxobutanoic acid (R05071, EC 1.1.1.86). Catalysed by ketol-acid reductoisomerase: ilvC (EGO55_17815).
Step 3: 3-Hydroxy-3-methyl-2-oxobutanoic acid <=> (R)-2,3-Dihydroxy-3-methylbutanoate. (R)-2,3-Dihydroxy-3-methylbutanoate + NADP+ <=> 3-Hydroxy-3-methyl-2-oxobutanoic acid + NADPH + H+ (R04440, EC 1.1.1.86). Catalysed by ketol-acid reductoisomerase: ilvC.
Alternative to steps 2-3: (S)-2-Acetolactate => (R)-2,3-Dihydroxy-3-methylbutanoate. (R)-2,3-Dihydroxy-3-methylbutanoate + NADP+ <=> (S)-2-Acetolactate + NADPH + H+ (R04439, EC 1.1.1.86). Catalysed by ketol-acid reductoisomerase: ilvC.
Step 4: (R)-2,3-Dihydroxy-3-methylbutanoate <=> 3-Methyl-2-oxobutanoic acid. (R)-2,3-Dihydroxy-3-methylbutanoate <=> 3-Methyl-2-oxobutanoic acid + H2O (R04441, EC 4.2.1.9). Catalysed by dihydroxy-acid dehydratase: EGO55_20325.
Step 5: 3-Methyl-2-oxobutanoic acid <=> L-Valine. L-Valine + 2-Oxoglutarate <=> 3-Methyl-2-oxobutanoic acid + L-Glutamate (R01214, EC 2.6.1.42). Catalysed by branched-chain amino acid aminotransferase: EGO55_01240.
Step 6: New starting compound: 2-Oxobutanoate <=> (S)-2-Aceto-2-hydroxybutanoate. Pyruvate + 2-Oxobutanoate <=> (S)-2-Aceto-2-hydroxybutanoate + CO2 (R08648, EC 2.2.1.6). Catalysed by acetolactate synthase I/II/III large subunit: EGO55_03075, EGO55_03450, EGO55_05365, ilvB; acetolactate synthase I/III small subunit: ilvN.
Step 7: (S)-2-Aceto-2-hydroxybutanoate <=> (R)-3-Hydroxy-3-methyl-2-oxopentanoate (R05069, EC 1.1.1.86). Catalysed by ketol-acid reductoisomerase: ilvC.
Step 8: (R)-3-Hydroxy-3-methyl-2-oxopentanoate <=> (R)-2,3-Dihydroxy-3-methylpentanoate. (R)-2,3-Dihydroxy-3-methylpentanoate + NADP+ <=> (R)-3-Hydroxy-3-methyl-2-oxopentanoate + NADPH + H+ (R05068, EC 1.1.1.86). Catalysed by ketol-acid reductoisomerase: ilvC.
Step 9: (R)-2,3-Dihydroxy-3-methylpentanoate <=> (S)-3-Methyl-2-oxopentanoic acid. (R)-2,3-Dihydroxy-3-methylpentanoate <=> (S)-3-Methyl-2-oxopentanoic acid + H2O (R05070, EC 4.2.1.9). Catalysed by dihydroxy-acid dehydratase: EGO55_20325.
Step 10: (S)-3-Methyl-2-oxopentanoic acid <=> L-Isoleucine. L-Isoleucine + 2-Oxoglutarate <=> (S)-3-Methyl-2-oxopentanoic acid + L-Glutamate (R02199, EC 2.6.1.42). Catalysed by branched-chain amino acid aminotransferase: EGO55_01240.

Histidine biosynthesis, PRPP => histidine (module M00026, complete in this genome):
Step 1: 5-Phospho-alpha-D-ribose 1-diphosphate <=> 1-(5-Phospho-D-ribosyl)-ATP. 1-(5-Phospho-D-ribosyl)-ATP + Diphosphate <=> ATP + 5-Phospho-alpha-D-ribose 1-diphosphate (R01071, EC 2.4.2.17). Catalysed by ATP phosphoribosyltransferase: EGO55_00815; ATP phosphoribosyltransferase regulatory subunit: EGO55_14765.
Step 2: 1-(5-Phospho-D-ribosyl)-ATP <=> Phosphoribosyl-AMP. 1-(5-Phospho-D-ribosyl)-ATP + H2O <=> Phosphoribosyl-AMP + Diphosphate (R04035, EC 3.6.1.31). Catalysed by phosphoribosyl-ATP pyrophosphohydrolase: EGO55_07155.
Step 3: Phosphoribosyl-AMP <=> 5-(5-Phospho-D-ribosylaminoformimino)-1-(5-phosphoribosyl)-imidazole-4-carboxamide. Phosphoribosyl-AMP + H2O <=> 5-(5-Phospho-D-ribosylaminoformimino)-1-(5-phosphoribosyl)-imidazole-4-carboxamide (R04037, EC 3.5.4.19). Catalysed by phosphoribosyl-AMP cyclohydrolase: hisI (EGO55_19185).
Step 4: 5-(5-Phospho-D-ribosylaminoformimino)-1-(5-phosphoribosyl)-imidazole-4-carboxamide <=> N-(5'-Phospho-D-1'-ribulosylformimino)-5-amino-1-(5''-phospho-D-ribosyl)-4-imidazolecarboxamide (R04640, EC 5.3.1.16). Catalysed by phosphoribosylformimino-5-aminoimidazole carboxamide ribotide isomerase: hisA (EGO55_07165).
Step 5: N-(5'-Phospho-D-1'-ribulosylformimino)-5-amino-1-(5''-phospho-D-ribosyl)-4-imidazolecarboxamide <=> D-erythro-1-(Imidazol-4-yl)glycerol 3-phosphate. N-(5'-Phospho-D-1'-ribulosylformimino)-5-amino-1-(5''-phospho-D-ribosyl)-4-imidazolecarboxamide + L-Glutamine <=> D-erythro-1-(Imidazol-4-yl)glycerol 3-phosphate + 1-(5'-Phosphoribosyl)-5-amino-4-imidazolecarboxamide + L-Glutamate (R04558, EC 4.3.2.10). Catalysed by imidazole glycerol-phosphate synthase subunit HisF: hisF (EGO55_07160); imidazole glycerol-phosphate synthase subunit HisH: hisH (EGO55_07170).
Step 6: D-erythro-1-(Imidazol-4-yl)glycerol 3-phosphate <=> 3-(Imidazol-4-yl)-2-oxopropyl phosphate. D-erythro-1-(Imidazol-4-yl)glycerol 3-phosphate <=> 3-(Imidazol-4-yl)-2-oxopropyl phosphate + H2O (R03457, EC 4.2.1.19). Catalysed by imidazoleglycerol-phosphate dehydratase: hisB (EGO55_07175).
Step 7: 3-(Imidazol-4-yl)-2-oxopropyl phosphate <=> L-Histidinol phosphate. L-Histidinol phosphate + 2-Oxoglutarate <=> 3-(Imidazol-4-yl)-2-oxopropyl phosphate + L-Glutamate (R03243, EC 2.6.1.9). Catalysed by histidinol-phosphate aminotransferase: EGO55_10780.
Step 8: L-Histidinol phosphate <=> L-Histidinol. L-Histidinol phosphate + H2O <=> L-Histidinol + Orthophosphate (R03013, EC 3.1.3.15). Catalysed by histidinol-phosphatase: EGO55_08040.
Step 9: L-Histidinol <=> L-Histidinal. L-Histidinol + NAD+ <=> L-Histidinal + NADH + H+ (R03012, EC 1.1.1.23). Catalysed by histidinol dehydrogenase: hisD (EGO55_00820).
Step 10: L-Histidinal <=> L-Histidine. L-Histidinal + H2O + NAD+ <=> L-Histidine + NADH + H+ (R01163, EC 1.1.1.23). Catalysed by histidinol dehydrogenase: hisD.

Shikimate pathway, phosphoenolpyruvate + erythrose-4P => chorismate (module M00022, complete in this genome):
Step 1: Phosphoenolpyruvate + D-Erythrose 4-phosphate <=> 2-Dehydro-3-deoxy-D-arabino-heptonate 7-phosphate. Phosphoenolpyruvate + D-Erythrose 4-phosphate + H2O <=> 2-Dehydro-3-deoxy-D-arabino-heptonate 7-phosphate + Orthophosphate (R01826, EC 2.5.1.54). Catalysed by 3-deoxy-7-phosphoheptulonate synthase: EGO55_00160.
Step 2: 2-Dehydro-3-deoxy-D-arabino-heptonate 7-phosphate <=> 3-Dehydroquinate. 2-Dehydro-3-deoxy-D-arabino-heptonate 7-phosphate <=> 3-Dehydroquinate + Orthophosphate (R03083, EC 4.2.3.4). Catalysed by 3-dehydroquinate synthase: EGO55_01985.
Step 3: 3-Dehydroquinate <=> 3-Dehydroshikimate. 3-Dehydroquinate <=> 3-Dehydroshikimate + H2O (R03084, EC 4.2.1.10). Catalysed by 3-dehydroquinate dehydratase II: aroQ (EGO55_15170).
Step 4: 3-Dehydroshikimate <=> Shikimate. Shikimate + NADP+ <=> 3-Dehydroshikimate + NADPH + H+ (R02413, EC 1.1.1.25). Catalysed by shikimate dehydrogenase: aroE (EGO55_08580).
Step 5: Shikimate <=> Shikimate 3-phosphate. ATP + Shikimate <=> ADP + Shikimate 3-phosphate (R02412, EC 2.7.1.71). Catalysed by shikimate kinase: EGO55_01980.
Step 6: Shikimate 3-phosphate <=> 5-O-(1-Carboxyvinyl)-3-phosphoshikimate. Phosphoenolpyruvate + Shikimate 3-phosphate <=> Orthophosphate + 5-O-(1-Carboxyvinyl)-3-phosphoshikimate (R03460, EC 2.5.1.19). Catalysed by 3-phosphoshikimate 1-carboxyvinyltransferase: aroA (EGO55_01420).
Step 7: 5-O-(1-Carboxyvinyl)-3-phosphoshikimate <=> Chorismate. 5-O-(1-Carboxyvinyl)-3-phosphoshikimate <=> Chorismate + Orthophosphate (R01714, EC 4.2.3.5). Catalysed by chorismate synthase: EGO55_11875.

Tryptophan biosynthesis, chorismate => tryptophan (module M00023, complete in this genome):
Step 1: Chorismate <=> Anthranilate. Chorismate + Ammonia <=> Anthranilate + Pyruvate + H2O (R00985, EC 4.1.3.27). Catalysed by anthranilate synthase component I: trpE (EGO55_19965); anthranilate synthase component II: EGO55_19975. Alternatively: Chorismate + L-Glutamine <=> Anthranilate + Pyruvate + L-Glutamate (R00986, EC 4.1.3.27). Catalysed by anthranilate synthase component I: trpE; anthranilate synthase component II: EGO55_19975.
Step 2: Anthranilate <=> N-(5-Phospho-D-ribosyl)anthranilate. N-(5-Phospho-D-ribosyl)anthranilate + Diphosphate <=> Anthranilate + 5-Phospho-alpha-D-ribose 1-diphosphate (R01073, EC 2.4.2.18). Catalysed by anthranilate phosphoribosyltransferase: trpD (EGO55_19980).
Step 3: N-(5-Phospho-D-ribosyl)anthranilate <=> 1-(2-Carboxyphenylamino)-1-deoxy-D-ribulose 5-phosphate (R03509, EC 5.3.1.24). Catalysed by phosphoribosylanthranilate isomerase: EGO55_01540.
Step 4: 1-(2-Carboxyphenylamino)-1-deoxy-D-ribulose 5-phosphate <=> Indoleglycerol phosphate. 1-(2-Carboxyphenylamino)-1-deoxy-D-ribulose 5-phosphate <=> Indoleglycerol phosphate + CO2 + H2O (R03508, EC 4.1.1.48). Catalysed by indole-3-glycerol phosphate synthase: trpC (EGO55_19985).
Step 5: Indoleglycerol phosphate <=> L-Tryptophan. L-Serine + Indoleglycerol phosphate <=> L-Tryptophan + D-Glyceraldehyde 3-phosphate + H2O (R02722, EC 4.2.1.20). Catalysed by tryptophan synthase alpha chain: EGO55_01555; tryptophan synthase beta chain: trpB (EGO55_01550).

Glyoxylate cycle (module M00012, complete in this genome):
Step 1: Acetyl-CoA + Oxaloacetate <=> Citrate. Citrate + CoA <=> Acetyl-CoA + H2O + Oxaloacetate (R00351, EC 2.3.3.1). Catalysed by citrate synthase: EGO55_20020.
Step 2: Citrate <=> cis-Aconitate. Citrate <=> cis-Aconitate + H2O (R01325, EC 4.2.1.3). Catalysed by aconitate hydratase A / 2-methylisocitrate dehydratase: acnA (EGO55_11910).
Step 3: cis-Aconitate <=> Isocitrate. Isocitrate <=> cis-Aconitate + H2O (R01900, EC 4.2.1.3). Catalysed by aconitate hydratase A / 2-methylisocitrate dehydratase: acnA.
Step 4: Isocitrate <=> Glyoxylate. Isocitrate <=> Succinate + Glyoxylate (R00479, EC 4.1.3.1). Catalysed by isocitrate/methylisocitrate lyase: EGO55_03405.
Step 5: Acetyl-CoA + Glyoxylate <=> (S)-Malate. (S)-Malate + CoA <=> Acetyl-CoA + H2O + Glyoxylate (R00472, EC 2.3.3.9). Catalysed by malate synthase: EGO55_16440.
Step 6: (S)-Malate <=> Oxaloacetate. (S)-Malate + NAD+ <=> Oxaloacetate + NADH + H+ (R00342, EC 1.1.1.37). Catalysed by malate dehydrogenase: mdh (EGO55_00970).

Threonine biosynthesis, aspartate => homoserine => threonine (module M00018, complete in this genome):
Step 1: L-Aspartate <=> 4-Phospho-L-aspartate. ATP + L-Aspartate <=> ADP + 4-Phospho-L-aspartate (R00480, EC 2.7.2.4). Catalysed by aspartate kinase: EGO55_15935.
Step 2: 4-Phospho-L-aspartate <=> L-Aspartate 4-semialdehyde. L-Aspartate 4-semialdehyde + Orthophosphate + NADP+ <=> 4-Phospho-L-aspartate + NADPH + H+ (R02291, EC 1.2.1.11). Catalysed by aspartate-semialdehyde dehydrogenase: EGO55_01375.
Step 3: L-Aspartate 4-semialdehyde <=> L-Homoserine. L-Homoserine + NAD+ <=> L-Aspartate 4-semialdehyde + NADH + H+ (R01773, EC 1.1.1.3). Catalysed by homoserine dehydrogenase: EGO55_08055. Alternatively: L-Homoserine + NADP+ <=> L-Aspartate 4-semialdehyde + NADPH + H+ (R01775, EC 1.1.1.3). Catalysed by homoserine dehydrogenase: EGO55_08055.
Step 4: L-Homoserine <=> O-Phospho-L-homoserine. ATP + L-Homoserine <=> ADP + O-Phospho-L-homoserine (R01771, EC 2.7.1.39). Catalysed by homoserine kinase type II: thrB (EGO55_13040).
Step 5: O-Phospho-L-homoserine <=> L-Threonine. O-Phospho-L-homoserine + H2O <=> L-Threonine + Orthophosphate (R01466, EC 4.2.3.1). Catalysed by threonine synthase: EGO55_14965.

Lycopene biosynthesis, geranylgeranyl-PP => lycopene (module M00097, complete in this genome):
Step 1: Geranylgeranyl diphosphate <=> Prephytoene diphosphate. 2 Geranylgeranyl diphosphate <=> Diphosphate + Prephytoene diphosphate (R02065, EC 2.5.1.32). Catalysed by 15-cis-phytoene synthase: EGO55_07400, EGO55_19725.
Step 2: Prephytoene diphosphate <=> 15-cis-Phytoene. Prephytoene diphosphate <=> Diphosphate + 15-cis-Phytoene (R04218, EC 2.5.1.32). Catalysed by 15-cis-phytoene synthase: EGO55_07400, EGO55_19725.
Step 3: 15-cis-Phytoene <=> 15,9'-dicis-Phytofluene. Reaction R09653. No gene is listed for this step.
Step 4: 15,9'-dicis-Phytofluene <=> 9,15,9'-tricis-zeta-Carotene. Reaction R09654. No gene is listed for this step.
Step 5: 9,15,9'-tricis-zeta-Carotene <=> 9,9'-dicis-zeta-Carotene. Reaction R09655. No gene is listed for this step.
Step 6: 9,9'-dicis-zeta-Carotene <=> 7,9,9'-tricis-Neurosporene. Reaction R09656. No gene is listed for this step.
Step 7: 7,9,9'-tricis-Neurosporene <=> 7,9,7',9'-tetracis-Lycopene. Reaction R09658. No gene is listed for this step.
Step 8: 7,9,7',9'-tetracis-Lycopene <=> Lycopene. Reaction R07512. No gene is listed for this step.
Step 9: From the product of step 2: 15-cis-Phytoene <=> all-trans-Phytofluene. 15-cis-Phytoene + Acceptor <=> all-trans-Phytofluene + Reduced acceptor (R09692, EC 1.3.99.28, 1.3.99.29, 1.3.99.31). Catalysed by phytoene desaturase: crtI (EGO55_07390).
Step 10: all-trans-Phytofluene <=> all-trans-zeta-Carotene. all-trans-Phytofluene + Acceptor <=> all-trans-zeta-Carotene + Reduced acceptor (R04787, EC 1.3.99.28, 1.3.99.29, 1.3.99.31). Catalysed by phytoene desaturase: crtI.
Step 11: all-trans-zeta-Carotene <=> all-trans-Neurosporene. all-trans-zeta-Carotene + Reduced acceptor + Oxygen <=> all-trans-Neurosporene + 2 H2O + Acceptor (R04798, EC 1.3.99.26, 1.3.99.28, 1.3.99.31). Catalysed by phytoene desaturase: crtI.
Step 12: all-trans-Neurosporene <=> Lycopene. all-trans-Neurosporene + Reduced acceptor + Oxygen <=> Lycopene + Acceptor + 2 H2O (R04800, EC 1.3.99.26, 1.3.99.31). Catalysed by phytoene desaturase: crtI.

Cysteine biosynthesis, serine => cysteine (module M00021, complete in this genome):
Step 1: L-Serine <=> O-Acetyl-L-serine. L-Serine + Acetyl-CoA <=> O-Acetyl-L-serine + CoA (R00586, EC 2.3.1.30). Catalysed by serine O-acetyltransferase: EGO55_10135, EGO55_16510.
Step 2: O-Acetyl-L-serine + Hydrogen sulfide <=> L-Cysteine. O-Acetyl-L-serine + Hydrogen sulfide <=> L-Cysteine + Acetate (R00897, EC 2.5.1.47). Catalysed by cysteine synthase: EGO55_13195, cysK (EGO55_16600), cysK (EGO55_19205).

Heme biosynthesis, plants and bacteria, glutamate => heme (module M00121, partly present):
Step 1: L-Glutamate <=> L-Glutamyl-tRNA(Glu). tRNA(Glu) + L-Glutamate + ATP <=> L-Glutamyl-tRNA(Glu) + Diphosphate + AMP (R05578, EC 6.1.1.17). Catalysed by glutamyl-tRNA synthetase: EGO55_15850, EGO55_20015.
Step 2: L-Glutamyl-tRNA(Glu) <=> (S)-4-Amino-5-oxopentanoate. Reaction R04109. No gene is listed for this step.
Step 3: (S)-4-Amino-5-oxopentanoate <=> 5-Aminolevulinate. Reaction R02272. No gene is listed for this step.
Step 4: 5-Aminolevulinate <=> Porphobilinogen. 2 5-Aminolevulinate <=> Porphobilinogen + 2 H2O (R00036, EC 4.2.1.24). Catalysed by porphobilinogen synthase: hemB (EGO55_08460).
Step 5: Porphobilinogen <=> Hydroxymethylbilane. 4 Porphobilinogen + H2O <=> Hydroxymethylbilane + 4 Ammonia (R00084, EC 2.5.1.61). Catalysed by hydroxymethylbilane synthase: EGO55_14675.
Step 6: Hydroxymethylbilane <=> Uroporphyrinogen III. Hydroxymethylbilane <=> Uroporphyrinogen III + H2O (R03165, EC 4.2.1.75). Catalysed by uroporphyrinogen-III synthase: EGO55_14680.
Step 7: Uroporphyrinogen III <=> Coproporphyrinogen III. Uroporphyrinogen III <=> Coproporphyrinogen III + 4 CO2 (R03197, EC 4.1.1.37). Catalysed by uroporphyrinogen decarboxylase: EGO55_08565.
Step 8: Coproporphyrinogen III <=> Protoporphyrinogen IX. Coproporphyrinogen III + Oxygen <=> Protoporphyrinogen IX + 2 CO2 + 2 H2O (R03220, EC 1.3.3.3). Catalysed by coproporphyrinogen III oxidase: EGO55_07080. Alternatively: Coproporphyrinogen III + 2 S-Adenosyl-L-methionine <=> Protoporphyrinogen IX + 2 CO2 + 2 L-Methionine + 2 5'-Deoxyadenosine (R06895, EC 1.3.98.3). Catalysed by oxygen-independent coproporphyrinogen III oxidase: hemN (EGO55_16390).
Step 9: Protoporphyrinogen IX => Protoporphyrin. Protoporphyrinogen IX + 3 Acceptor <=> Protoporphyrin + 3 Reduced acceptor (R12605, EC 1.3.99.-). Catalysed by protoporphyrinogen IX oxidase: EGO55_08560, EGO55_14210.
Step 10: Protoporphyrin <=> Heme. Protoporphyrin + Fe2+ <=> Heme + 2 H+ (R00310, EC 4.98.1.1). Catalysed by protoporphyrin/coproporphyrin ferrochelatase: EGO55_10855.

C5 isoprenoid biosynthesis, non-mevalonate pathway (module M00096, partly present):
Step 1: D-Glyceraldehyde 3-phosphate + Pyruvate <=> 1-Deoxy-D-xylulose 5-phosphate. Pyruvate + D-Glyceraldehyde 3-phosphate <=> 1-Deoxy-D-xylulose 5-phosphate + CO2 (R05636, EC 2.2.1.7). Catalysed by 1-deoxy-D-xylulose-5-phosphate synthase: EGO55_09355.
Step 2: 1-Deoxy-D-xylulose 5-phosphate <=> 2-C-Methyl-D-erythritol 4-phosphate. 2-C-Methyl-D-erythritol 4-phosphate + NADP+ <=> 1-Deoxy-D-xylulose 5-phosphate + NADPH + H+ (R05688, EC 1.1.1.267). Catalysed by 1-deoxy-D-xylulose-5-phosphate reductoisomerase: EGO55_15445.
Step 3: 2-C-Methyl-D-erythritol 4-phosphate <=> 4-(Cytidine 5'-diphospho)-2-C-methyl-D-erythritol. 2-C-Methyl-D-erythritol 4-phosphate + CTP <=> 4-(Cytidine 5'-diphospho)-2-C-methyl-D-erythritol + Diphosphate (R05633, EC 2.7.7.60). Catalysed by 2-C-methyl-D-erythritol 4-phosphate cytidylyltransferase / 2-C-methyl-D-erythritol 2,4-cyclodiphosphate synthase: EGO55_19670.
Step 4: 4-(Cytidine 5'-diphospho)-2-C-methyl-D-erythritol <=> 2-Phospho-4-(cytidine 5'-diphospho)-2-C-methyl-D-erythritol. 4-(Cytidine 5'-diphospho)-2-C-methyl-D-erythritol + ATP <=> 2-Phospho-4-(cytidine 5'-diphospho)-2-C-methyl-D-erythritol + ADP (R05634, EC 2.7.1.148). Catalysed by 4-diphosphocytidyl-2-C-methyl-D-erythritol kinase: EGO55_20335.
Step 5: 2-Phospho-4-(cytidine 5'-diphospho)-2-C-methyl-D-erythritol <=> 2-C-Methyl-D-erythritol 2,4-cyclodiphosphate. 2-Phospho-4-(cytidine 5'-diphospho)-2-C-methyl-D-erythritol <=> 2-C-Methyl-D-erythritol 2,4-cyclodiphosphate + CMP (R05637, EC 4.6.1.12). Catalysed by 2-C-methyl-D-erythritol 4-phosphate cytidylyltransferase / 2-C-methyl-D-erythritol 2,4-cyclodiphosphate synthase: EGO55_19670.
Step 6: 2-C-Methyl-D-erythritol 2,4-cyclodiphosphate <=> 1-Hydroxy-2-methyl-2-butenyl 4-diphosphate. 2-C-Methyl-D-erythritol 2,4-cyclodiphosphate + 2 Reduced ferredoxin <=> 1-Hydroxy-2-methyl-2-butenyl 4-diphosphate + H2O + 2 Oxidized ferredoxin (R08689, EC 1.17.7.1). Catalysed by (E)-4-hydroxy-3-methylbut-2-enyl-diphosphate synthase: EGO55_11940. Alternatively: 1-Hydroxy-2-methyl-2-butenyl 4-diphosphate + H2O + Oxidized flavodoxin <=> 2-C-Methyl-D-erythritol 2,4-cyclodiphosphate + Reduced flavodoxin (R10859, EC 1.17.7.3). Catalysed by (E)-4-hydroxy-3-methylbut-2-enyl-diphosphate synthase: EGO55_11940.
Step 7: 1-Hydroxy-2-methyl-2-butenyl 4-diphosphate <=> Isopentenyl diphosphate. 1-Hydroxy-2-methyl-2-butenyl 4-diphosphate + 2 Reduced ferredoxin + 2 H+ <=> Isopentenyl diphosphate + 2 Oxidized ferredoxin + H2O (R05884, EC 1.17.7.4). Catalysed by 4-hydroxy-3-methylbut-2-en-1-yl diphosphate reductase: EGO55_13045.
Step 8: Isopentenyl diphosphate <=> Dimethylallyl diphosphate. Reaction R01123. No gene is listed for this step.

Lysine biosynthesis, DAP aminotransferase pathway, aspartate => lysine (module M00527, partly present):
Step 1: L-Aspartate <=> 4-Phospho-L-aspartate. Reaction R00480 (EGO55_15935), as in step 1 of module M00018.
Step 2: 4-Phospho-L-aspartate <=> L-Aspartate 4-semialdehyde. Reaction R02291 (EGO55_01375), as in step 2 of module M00018.
Step 3: L-Aspartate 4-semialdehyde <=> (2S,4S)-4-Hydroxy-2,3,4,5-tetrahydrodipicolinate. L-Aspartate 4-semialdehyde + Pyruvate <=> (2S,4S)-4-Hydroxy-2,3,4,5-tetrahydrodipicolinate + H2O (R10147, EC 4.3.3.7). Catalysed by 4-hydroxy-tetrahydrodipicolinate synthase: EGO55_01685.
Step 4: (2S,4S)-4-Hydroxy-2,3,4,5-tetrahydrodipicolinate <=> 2,3,4,5-Tetrahydrodipicolinate. 2,3,4,5-Tetrahydrodipicolinate + NAD+ + H2O <=> (2S,4S)-4-Hydroxy-2,3,4,5-tetrahydrodipicolinate + NADH + H+ (R04198, EC 1.17.1.8). Catalysed by 4-hydroxy-tetrahydrodipicolinate reductase: EGO55_11745. Alternatively: 2,3,4,5-Tetrahydrodipicolinate + NADP+ + H2O <=> (2S,4S)-4-Hydroxy-2,3,4,5-tetrahydrodipicolinate + NADPH + H+ (R04199, EC 1.17.1.8). Catalysed by 4-hydroxy-tetrahydrodipicolinate reductase: EGO55_11745.
Step 5: 2,3,4,5-Tetrahydrodipicolinate <=> LL-2,6-Diaminoheptanedioate. Reaction R07613. No gene is listed for this step.
Step 6: LL-2,6-Diaminoheptanedioate <=> meso-2,6-Diaminoheptanedioate (R02735, EC 5.1.1.7). Catalysed by diaminopimelate epimerase: EGO55_15540.
Step 7: meso-2,6-Diaminoheptanedioate <=> L-Lysine. meso-2,6-Diaminoheptanedioate <=> L-Lysine + CO2 (R00451, EC 4.1.1.20). Catalysed by diaminopimelate decarboxylase: lysA (EGO55_14870), EGO55_20280.

Riboflavin biosynthesis, plants and bacteria, GTP => riboflavin/FMN/FAD (module M00125, partly present):
Step 1: GTP <=> 2,5-Diamino-6-(5-phospho-D-ribosylamino)pyrimidin-4(3H)-one. GTP + 4 H2O <=> Formate + 2,5-Diamino-6-(5-phospho-D-ribosylamino)pyrimidin-4(3H)-one + 2 Orthophosphate (R00425, EC 3.5.4.25). Catalysed by GTP cyclohydrolase II: ribA (EGO55_09660); 3,4-dihydroxy 2-butanone 4-phosphate synthase / GTP cyclohydrolase II: ribB (EGO55_18000).
Step 2: 2,5-Diamino-6-(5-phospho-D-ribosylamino)pyrimidin-4(3H)-one <=> 5-Amino-6-(5'-phosphoribosylamino)uracil. Reaction R03459. No gene is listed for this step.
Step 3: 5-Amino-6-(5'-phosphoribosylamino)uracil <=> 5-Amino-6-(5'-phospho-D-ribitylamino)uracil. Reaction R03458. No gene is listed for this step.
Step 4: 5-Amino-6-(5'-phospho-D-ribitylamino)uracil <=> 5-Amino-6-(1-D-ribitylamino)uracil. Reaction R07280. No gene is listed for this step.
Step 5: New starting compound: D-Ribulose 5-phosphate <=> L-3,4-Dihydroxybutan-2-one 4-phosphate. D-Ribulose 5-phosphate <=> L-3,4-Dihydroxybutan-2-one 4-phosphate + Formate (R07281, EC 4.1.99.12). Catalysed by 3,4-dihydroxy 2-butanone 4-phosphate synthase / GTP cyclohydrolase II: ribB.
Step 6: 5-Amino-6-(1-D-ribitylamino)uracil + L-3,4-Dihydroxybutan-2-one 4-phosphate <=> 6,7-Dimethyl-8-(D-ribityl)lumazine. 5-Amino-6-(1-D-ribitylamino)uracil + L-3,4-Dihydroxybutan-2-one 4-phosphate <=> 6,7-Dimethyl-8-(D-ribityl)lumazine + 2 H2O + Orthophosphate (R04457, EC 2.5.1.78). Catalysed by 6,7-dimethyl-8-ribityllumazine synthase: EGO55_17995.
Step 7: 6,7-Dimethyl-8-(D-ribityl)lumazine <=> Riboflavin. 2 6,7-Dimethyl-8-(D-ribityl)lumazine <=> Riboflavin + 5-Amino-6-(1-D-ribitylamino)uracil (R00066, EC 2.5.1.9). Catalysed by riboflavin synthase: EGO55_03345, EGO55_07935.
Step 8: Riboflavin <=> FMN. ATP + Riboflavin <=> ADP + FMN (R00549, EC 2.7.1.26). Catalysed by riboflavin kinase / FMN adenylyltransferase: EGO55_08205.
Step 9: FMN <=> FAD. ATP + FMN <=> Diphosphate + FAD (R00161, EC 2.7.7.2). Catalysed by riboflavin kinase / FMN adenylyltransferase: EGO55_08205.

Ubiquinone biosynthesis, prokaryotes, chorismate (+ polyprenyl-PP) => ubiquinol (module M00117, partly present):
Step 1: Chorismate <=> 4-Hydroxybenzoate. Reaction R01302. No gene is listed for this step.
Step 2: 4-Hydroxybenzoate + all-trans-Polyprenyl diphosphate <=> 4-Hydroxy-3-polyprenylbenzoate. all-trans-Polyprenyl diphosphate + 4-Hydroxybenzoate <=> 4-Hydroxy-3-polyprenylbenzoate + Diphosphate (R05000, EC 2.5.1.39). Catalysed by 4-hydroxybenzoate polyprenyltransferase: EGO55_15120.
Step 3: 4-Hydroxy-3-polyprenylbenzoate <=> 2-Polyprenylphenol. Reaction R04985. No gene is listed for this step.
Step 4: 2-Polyprenylphenol <=> 2-Polyprenyl-6-hydroxyphenol. Reaction R08768. No gene is listed for this step.
Step 5: 2-Polyprenyl-6-hydroxyphenol <=> 2-Polyprenyl-6-methoxyphenol. 2-Polyprenyl-6-hydroxyphenol + S-Adenosyl-L-methionine <=> 2-Polyprenyl-6-methoxyphenol + S-Adenosyl-L-homocysteine (R08769, EC 2.1.1.222). Catalysed by 2-polyprenyl-6-hydroxyphenyl methylase / 3-demethylubiquinone-9 3-methyltransferase: ubiG (EGO55_15930).
Step 6: 2-Polyprenyl-6-methoxyphenol <=> 2-Methoxy-6-all-trans-polyprenyl-1,4-benzoquinol. 2-Polyprenyl-6-methoxyphenol + Oxygen <=> 2-Methoxy-6-all-trans-polyprenyl-1,4-benzoquinol + H2O (R12658, EC 1.14.13.-). Catalysed by 2-octaprenyl-6-methoxyphenol hydroxylase: EGO55_14700.
Step 7: 2-Methoxy-6-all-trans-polyprenyl-1,4-benzoquinol <=> 5-Methoxy-2-methyl-3-(all-trans-polyprenyl)benzene-1,4-diol. S-Adenosyl-L-methionine + 2-Methoxy-6-all-trans-polyprenyl-1,4-benzoquinol <=> S-Adenosyl-L-homocysteine + 5-Methoxy-2-methyl-3-(all-trans-polyprenyl)benzene-1,4-diol (R09737, EC 2.1.1.201). Catalysed by demethylmenaquinone methyltransferase / 2-methoxy-6-polyprenyl-1,4-benzoquinol methylase: EGO55_11775.
Step 8: 5-Methoxy-2-methyl-3-(all-trans-polyprenyl)benzene-1,4-diol <=> 3-Demethylubiquinol. 5-Methoxy-2-methyl-3-(all-trans-polyprenyl)benzene-1,4-diol + Reduced acceptor + Oxygen <=> 3-Demethylubiquinol + Acceptor + H2O (R12067, EC 1.14.99.60). Catalysed by 3-demethoxyubiquinol 3-hydroxylase: EGO55_08350.
Step 9: 3-Demethylubiquinol <=> Ubiquinol. S-Adenosyl-L-methionine + 3-Demethylubiquinol <=> S-Adenosyl-L-homocysteine + Ubiquinol (R12657, EC 2.1.1.64). Catalysed by 2-polyprenyl-6-hydroxyphenyl methylase / 3-demethylubiquinone-9 3-methyltransferase: ubiG.

Siroheme biosynthesis, glutamyl-tRNA => siroheme (module M00846, partly present):
Step 1: L-Glutamyl-tRNA(Glu) <=> (S)-4-Amino-5-oxopentanoate. Reaction R04109. No gene is listed for this step.
Step 2: (S)-4-Amino-5-oxopentanoate <=> 5-Aminolevulinate. Reaction R02272. No gene is listed for this step.
Step 3: 5-Aminolevulinate <=> Porphobilinogen. Reaction R00036 (hemB), as in step 4 of module M00121.
